Organism: Bos taurus
Category: Metabolite Pathway / Metabolic
Propagated by homology from SMP0035148

## Description
A triglyceride (TG, triacylglycerol, TAG, or triacylglyceride) is an ester derived from glycerol and three fatty acids. Triglycerides are the main constituents of body fat in humans and other animals, as well as vegetable fat. They are also present in the blood to enable the bidirectional transference of adipose fat and blood glucose from the liver, and are a major component of human skin oils (Wikipedia). De novo biosynthesis of triglycerides is also known as the phosphatidic acid pathway, and it is mainly associated with the liver and adipose tissue. All membrane-localized enzymes are coloured dark green in the image. First, dihydroxyacetone phosphate (or glycerone phosphate) from glycolysis is used by the cytosolic enzyme glycerol-3-phosphate dehydrogenase [NAD(+)] to synthesize sn-glycerol 3-phosphate. Second, the mitochondrial outer membrane enzyme glycerol-3-phosphate acyltransferase esterifies an acyl-group to the sn-1 position of sn-glycerol 3-phosphate to form 1-acyl-sn-glycerol 3-phosphate (lysophosphatidic acid or LPA). The next three steps are localized to the endoplasmic reticulum membrane. The enzyme 1-acyl-sn-glycerol-3-phosphate acyltransferase converts LPA into phosphatidic acid (1,2-diacyl-sn-glycerol 3-phosphate) by esterifying an acyl-group to the sn-2 position of the glycerol backbone. Next, magnesium-dependent phosphatidate phosphatase catalyzes the conversion of phosphatidic acid into diacylglycerol. Last, the enzyme diacylglycerol O-acyltransferase synthesizes triacylglycerol from diacylglycerol and a fatty acyl-CoA.

## Steps
1. NADH + Dihydroxyacetone phosphate + Hydrogen Ion => NAD + Glycerol 3-phosphate; enzyme: Glycerol-3-phosphate dehydrogenase [NAD(+)], cytoplasmic (GPD1)
2. Dihomo-gamma-Linolenoyl-CoA + Glycerol 3-phosphate => Coenzyme A + LPA(20:3(8Z,11Z,14Z)/0:0); enzyme: Dihydroxyacetone phosphate acyltransferase (GNPAT)
3. Transport: LPA(20:3(8Z,11Z,14Z)/0:0) [Mitochondrial Outer Membrane] => LPA(20:3(8Z,11Z,14Z)/0:0) [Endoplasmic Reticulum Membrane]
4. Eicosatetraenoyl-CoA + LPA(20:3(8Z,11Z,14Z)/0:0) => Coenzyme A + PA(20:3(8Z,11Z,14Z)/20:4(8Z,11Z,14Z,17Z)); enzyme: 1-acyl-sn-glycerol-3-phosphate acyltransferase alpha (AGPAT1)
5. Water + PA(20:3(8Z,11Z,14Z)/20:4(8Z,11Z,14Z,17Z)) => DG(20:3(8Z,11Z,14Z)/20:4(8Z,11Z,14Z,17Z)/0:0) + Phosphate; enzyme: Lipin 1 (LPIN1)
6. DG(20:3(8Z,11Z,14Z)/20:4(8Z,11Z,14Z,17Z)/0:0) + Docosadienoyl-CoA => Coenzyme A + TG(20:3(8Z,11Z,14Z)/20:4(8Z,11Z,14Z,17Z)/22:2(13Z,16Z)); enzyme: Diacylglycerol O-acyltransferase 1 (DGAT1)

## Linked pathways
Glycolysis via Dihydroxyacetone phosphate

## Proteins
Glycerol-3-phosphate dehydrogenase [NAD(+)], cytoplasmic (GPD1, Q5EA88); Dihydroxyacetone phosphate acyltransferase (GNPAT, A4IF87); Lipin 1 (LPIN1, E1BPE8); Diacylglycerol O-acyltransferase 1 (DGAT1, Q8MK44); 1-acyl-sn-glycerol-3-phosphate acyltransferase alpha (AGPAT1, Q95JH2)

## Metabolites
Coenzyme A; DG(20:3(8Z,11Z,14Z)/20:4(8Z,11Z,14Z,17Z)/0:0); Dihomo-gamma-Linolenoyl-CoA; Dihydroxyacetone phosphate; Docosadienoyl-CoA; Eicosatetraenoyl-CoA; Glycerol 3-phosphate; Hydrogen Ion; LPA(20:3(8Z,11Z,14Z)/0:0); NAD; NADH; PA(20:3(8Z,11Z,14Z)/20:4(8Z,11Z,14Z,17Z)); Phosphate; TG(20:3(8Z,11Z,14Z)/20:4(8Z,11Z,14Z,17Z)/22:2(13Z,16Z)); Water

## References
PMID 8944226, PMID 16305752, PMID 11860120, PMID 19393038, PMID 11827942, PMID 12077321

Pathway: De Novo Triacylglycerol Biosynthesis TG(20:3(8Z,11Z,14Z)/20:4(8Z,11Z,14Z,17Z)/22:2(13Z,16Z)) (SMP0076725, PW077741)